585502.3 (emmamglass/ProbioticsAndWomensHealth): One carbon pool by folate
Organism: Hallella bergensis DSM 17361
12 reactions and 9 genes.
The model file names no subsystems; reactions are grouped by the subsystem or pathway that their identifiers have in BiGG, VMH, KEGG or MetaCyc, so a group may be only a fragment of its pathway.
Gene identifiers with a prefix, such as exm:U719_10860, appear to be sequence matches in KEGG and can belong to other species.

1. 10-Formyltetrahydrofolate:L-methionyl-tRNA N-formyltransferase (rxn30128_c), EC 2.1.2.9
   L-Methionyl-tRNA + 10-Formyltetrahydrofolate <-> N-Formylmethionyl-tRNA + H+ + Tetrahydrofolate  (cytosol)
   Genes: exm:U719_10860 or pdt:Prede_2045

2. N2-Formyl-N1-(5-phospho-D-ribosyl)glycinamide formyltransferase (rxn35343_c), EC 2.1.2.2
   Tetrahydrofolate + N-Formyl-GAR + 2 H+ <-> 5-10-Methenyltetrahydrofolate + GAR + H2O  (cytosol)
   Genes: pru:PRU_2043 or pdt:Prede_0448

3. Methenyltetrahydrofolate Cyclohydrolase (rxn35246_c), EC 3.5.4.9
   H+ + 10-Formyltetrahydrofolate <-> H2O + 5-10-Methenyltetrahydrofolate  (cytosol)
   Genes: pdt:Prede_0820

4. Methylenetetrahydrofolate Dehydrogenase (Nadp+) (rxn32777_c), EC 1.5.1.5
   NADPH + 5-10-Methenyltetrahydrofolate <-> NADP + 5-10-Methylenetetrahydrofolate  (cytosol)
   Genes: pdt:Prede_0820

5. 5,6,7,8-Tetrahydrofolate:Nadp+ Oxidoreductase (rxn12649_c), EC 1.5.1.3
   Folate + 2 NADPH + 2 H+ <-> 2 NADP + Tetrahydrofolate  (cytosol)
   Genes: pdt:Prede_1560

6. 5,6,7,8-tetrahydrofolate:NADP+ oxidoreductase (rxn30104_c), EC 1.5.1.3
   NADP + Tetrahydrofolate <-> NADPH + H+ + Dihydrofolate  (cytosol)
   Genes: pdt:Prede_1560

7. Dihydrofolate:NAD+ oxidoreductase (rxn01601_c), EC 1.5.1.3
   NAD + Dihydrofolate <-> NADH + H+ + Folate  (cytosol)
   Genes: pdt:Prede_1560

8. 5,6,7,8-Tetrahydrofolate:NAD+ oxidoreductase (rxn14120_c), EC 1.5.1.3
   2 NAD + Tetrahydrofolate <-> 2 NADH + 2 H+ + Folate  (cytosol)
   Genes: pdt:Prede_1560

9. Dihydrofolate:NADP+ oxidoreductase (rxn01602_c), EC 1.5.1.3
   NADP + Dihydrofolate <-> NADPH + H+ + Folate  (cytosol)
   Genes: pdt:Prede_1560

10. 5,6,7,8-Tetrahydrofolate:NAD+ oxidoreductase (rxn32434_c), EC 1.5.1.3
   NADH + H+ + Dihydrofolate <-> NAD + Tetrahydrofolate  (cytosol)
   Genes: pdt:Prede_1560

11. 5-Formyltetrahydrofolate Cyclo-Ligase (rxn32228_c), EC 6.3.3.2
   5-Formyltetrahydrofolate + ATP -> ADP + Phosphate + 5-10-Methenyltetrahydrofolate  (cytosol)
   Genes: pit:PIN17_A1311 or lpil:LIP_0154

12. RXN-6321 (rxn24149_c), EC 2.1.2.10
   H+ + 5-Formyltetrahydrofolate -> H2O + 5-10-Methenyltetrahydrofolate  (cytosol)
   Genes: pdt:Prede_1941